Lactobacillus plantarum strain LZ206 (Tjmoutinho/Lactobacillus): Glycerolipid metabolism
Organism: Lactiplantibacillus plantarum
4 reactions and 9 genes.
The model file names no subsystems; reactions are grouped by the subsystem or pathway that their identifiers have in BiGG, VMH, KEGG or MetaCyc, so a group may be only a fragment of its pathway.

1. ATP:glycerol 3-phosphotransferase, EC 2.7.1.30
   ATP + Glycerol ⇌ ADP + H+ + Glycerol-3-phosphate  (cytosol)
   Genes: 1590_._265_._peg_._1837 or 1590_._265_._peg_._2226

2. Glycerol:NAD+ oxidoreductase, EC 1.1.1.-, 1.1.1.1, 1.1.1.21
   NAD + Glycerol ⇌ NADH + H+ + D-Glyceraldehyde  (cytosol)
   Genes: 1590_._265_._peg_._1093 or 1590_._265_._peg_._2263 or 1590_._265_._peg_._2593 or 1590_._265_._peg_._3064 or 1590_._265_._peg_._3236

3. D-Glyceraldehyde:NAD+ oxidoreductase, EC 1.2.1.3
   H2O + NAD + D-Glyceraldehyde → NADH + 2 H+ + Glycerate  (cytosol)
   Genes: 1590_._265_._peg_._2528

4. propane-1,3-diol:NAD+ 1-oxidoreductase, EC 1.1.1.202
   NAD + 1,3-Propanediol ⇌ NADH + H+ + 3-Hydroxypropanal  (cytosol)
   Genes: 1590_._265_._peg_._3065 or 1590_._265_._peg_._3065

Genes: 1590_._265_._peg_._1837, 1590_._265_._peg_._2226, 1590_._265_._peg_._1093, 1590_._265_._peg_._2263, 1590_._265_._peg_._2593, 1590_._265_._peg_._3064, 1590_._265_._peg_._3236, 1590_._265_._peg_._3065, 1590_._265_._peg_._2528